Metabolic pathways - Anopheles merus (part 5 of 8)
KEGG pathway amer01100
Organism: Anopheles merus (Eukaryotes > Animals > Insects > Diptera)
Projected from a reference pathway through KEGG orthologs, so not all of it need apply to this organism.
Only part of this genome's gene assignments is listed here.

Further reactions:
* [Protein]-L-serine + UDP-N-acetyl-D-galactosamine <=> Tn antigen. UDP-N-acetyl-D-galactosamine + [Protein]-L-serine <=> UDP + Tn antigen (R05907, EC 2.4.1.41). Catalysed by polypeptide N-acetylgalactosaminyltransferase: 121603145.
* Tn antigen <=> Thomsen-Friedenreich antigen. UDP-D-galactose + Tn antigen <=> UDP + Thomsen-Friedenreich antigen (R05908, EC 2.4.1.122). Catalysed by glycoprotein-N-acetylgalactosamine 3-beta-galactosyltransferase: 121595667.
* Amylose <=> Starch (R02110, EC 2.4.1.18). Catalysed by 1,4-alpha-glucan branching enzyme: 121601790.
* L-Threonine <=> 2-Oxobutanoate. L-Threonine <=> 2-Oxobutanoate + Ammonia (R00996, EC 4.3.1.19). Catalysed by threonine dehydratase: 121589518.
* L-Tyrosine <=> Tyramine. L-Tyrosine <=> Tyramine + CO2 (R00736, EC 4.1.1.28). Catalysed by aromatic-L-amino-acid/L-tryptophan decarboxylase: 121595893.
* (2R)-3-Sulfolactate <=> 3-Sulfopyruvate. (2R)-3-Sulfolactate + NAD+ <=> 3-Sulfopyruvate + NADH + H+ (R07136, EC 1.1.1.37). Catalysed by malate dehydrogenase: Mdh1; malate dehydrogenase: Mdh2.
* N-Acetylornithine <=> L-Ornithine. N-Acetylornithine + H2O <=> Acetate + L-Ornithine (R00669, EC 3.5.1.14). Catalysed by aminoacylase: 121593645.
* L-Aspartate <=> beta-Alanine. L-Aspartate <=> beta-Alanine + CO2 (R00489, EC 4.1.1.11, 4.1.1.15). Catalysed by glutamate decarboxylase: Gad1; sulfinoalanine decarboxylase / aspartate 1-decarboxylase: 121590617, black (121596967).
* Acetoacetate <=> (R)-3-Hydroxybutanoate. (R)-3-Hydroxybutanoate + NAD+ <=> Acetoacetate + NADH + H+ (R01361, EC 1.1.1.30). Catalysed by 3-hydroxybutyrate dehydrogenase: 121588679.
* UDP-glucose <=> Amylose. UDP-glucose + Amylose <=> UDP + Amylose (R00292, EC 2.4.1.11). Catalysed by glycogen synthase: GlyS (121589340).
* L-Serine <=> Pyruvate. L-Serine <=> Pyruvate + Ammonia (R00220, EC 4.3.1.19). Catalysed by threonine dehydratase: 121589518.
* Spermine <=> 3-Aminopropanal. Spermine + Oxygen + H2O <=> Spermidine + 3-Aminopropanal + Hydrogen peroxide (R09076, EC 1.5.3.16). Catalysed by spermine oxidase: 121594862, 121599004.
* 3-Aminopropanal <=> beta-Alanine. 3-Aminopropanal + NAD+ + H2O <=> beta-Alanine + NADH + H+ (R00904, EC 1.2.1.3, 1.2.1.5). Catalysed by aldehyde dehydrogenase (NAD+): Aldh, 121589578, 121596411; aldehyde dehydrogenase (NAD(P)+): 121594704, 121602544; aldehyde dehydrogenase family 7 member A1: Aldh7A1.
* N-Acetyl-alpha-D-galactosamine 1-phosphate <=> UDP-N-acetyl-D-galactosamine. UTP + N-Acetyl-alpha-D-galactosamine 1-phosphate <=> Diphosphate + UDP-N-acetyl-D-galactosamine (R10183, EC 2.7.7.83). Catalysed by UDP-N-acetylglucosamine/UDP-N-acetylgalactosamine diphosphorylase: mmy.
* (S)-Malate <=> Pyruvate + CO2. (S)-Malate + NADP+ <=> Pyruvate + CO2 + NADPH + H+ (R00216, EC 1.1.1.40). Catalysed by malate dehydrogenase (oxaloacetate-decarboxylating)(NADP+): Men-b (121588375).
* Sulfate <=> Adenylyl sulfate. ATP + Sulfate <=> Diphosphate + Adenylyl sulfate (R00529, EC 2.7.7.4). Catalysed by 3'-phosphoadenosine 5'-phosphosulfate synthase: 121587936, 121602322.
* Adenylyl sulfate <=> 3'-Phosphoadenylyl sulfate. ATP + Adenylyl sulfate <=> ADP + 3'-Phosphoadenylyl sulfate (R00509, EC 2.7.1.25). Catalysed by 3'-phosphoadenosine 5'-phosphosulfate synthase: 121587936, 121602322.
* 2,5-Dioxopentanoate <=> 2-Oxoglutarate. 2,5-Dioxopentanoate + NADP+ + H2O <=> 2-Oxoglutarate + NADPH + H+ (R00264, EC 1.2.1.3). Catalysed by aldehyde dehydrogenase (NAD+): Aldh, 121589578, 121596411.
* L-Ornithine <=> L-Glutamate 5-semialdehyde. L-Ornithine + 2-Oxoglutarate <=> L-Glutamate 5-semialdehyde + L-Glutamate (R00667, EC 2.6.1.13). Catalysed by ornithine--oxo-acid transaminase: Oat (121591779).
* Phenylpyruvate <=> L-Phenylalanine. L-Phenylalanine + 2-Oxoglutarate <=> Phenylpyruvate + L-Glutamate (R00694, EC 2.6.1.1, 2.6.1.5). Catalysed by tyrosine aminotransferase: Tat; aspartate aminotransferase, cytoplasmic: Got1; aspartate aminotransferase, mitochondrial: Got2.
* 1D-myo-Inositol 1,3,4,5,6-pentakisphosphate <=> Phytic acid. Phytic acid + ADP <=> 1D-myo-Inositol 1,3,4,5,6-pentakisphosphate + ATP (R05202, EC 2.7.1.158). Catalysed by inositol-pentakisphosphate 2-kinase: Ipk1 (121595155).
* Sarcosine <=> Glycine. Sarcosine + Tetrahydrofolate + Electron-transferring flavoprotein <=> Glycine + 5,10-Methylenetetrahydrofolate + Reduced electron-transferring flavoprotein (R00611, EC 1.5.8.3). Catalysed by sarcosine dehydrogenase: Sardh (121591818).
* D-Mannose 6-phosphate <=> 3-Deoxy-D-glycero-D-galacto-non-2-ulopyranosonate 9-phosphate. Phosphoenolpyruvate + D-Mannose 6-phosphate + H2O <=> 3-Deoxy-D-glycero-D-galacto-non-2-ulopyranosonate 9-phosphate + Orthophosphate (R11439, EC 2.5.1.132). Catalysed by sialic acid synthase: NANS.
* 3-Deoxy-D-glycero-D-galacto-non-2-ulopyranosonate <=> CMP-3-deoxy-D-glycero-D-galacto-non-2-ulopyranosonate. CTP + 3-Deoxy-D-glycero-D-galacto-non-2-ulopyranosonate <=> Diphosphate + CMP-3-deoxy-D-glycero-D-galacto-non-2-ulopyranosonate (R11441, EC 2.7.7.92). Catalysed by N-acylneuraminate/3-deoxy-D-glycero-D-galacto-nononate cytidylyltransferase: Csas.
* UDP-glucuronate <=> UDP-D-xylose. UDP-glucuronate <=> UDP-D-xylose + CO2 (R01384, EC 4.1.1.35). Catalysed by UDP-glucuronate decarboxylase: Uxs (121589016).
* myo-Inositol <=> D-Glucuronate. myo-Inositol + Oxygen <=> D-Glucuronate + H2O (R01184, EC 1.13.99.1). Catalysed by inositol oxygenase: 121590504.
* N-Acetyl-D-glucosamine <=> N-Acetyl-D-glucosamine 6-phosphate. ATP + N-Acetyl-D-glucosamine <=> ADP + N-Acetyl-D-glucosamine 6-phosphate (R01201, EC 2.7.1.59). Catalysed by N-acetylglucosamine kinase: 121598474.
* N-Acylsphingosine <=> Glucosylceramide. UDP-glucose + N-Acylsphingosine <=> UDP + Glucosylceramide (R01497, EC 2.4.1.80). Catalysed by ceramide glucosyltransferase: GlcT (121599819).
* Sphingosine 1-phosphate <=> Ethanolamine phosphate. Sphingosine 1-phosphate <=> Ethanolamine phosphate + Hexadecenal (R06516, EC 4.1.2.27). Catalysed by sphinganine-1-phosphate aldolase: Sply (121588217).
* Betaine aldehyde <=> Betaine. Betaine aldehyde + NAD+ + H2O <=> Betaine + NADH + 2 H+ (R02565, EC 1.2.1.8). Catalysed by aldehyde dehydrogenase family 7 member A1: Aldh7A1.
* Betaine aldehyde <=> Betaine. Betaine aldehyde + NADP+ + H2O <=> Betaine + NADPH + 2 H+ (R02566, EC 1.2.1.8). Catalysed by aldehyde dehydrogenase family 7 member A1: Aldh7A1.
* Lactosylceramide <=> Globotriaosylceramide. UDP-D-galactose + Lactosylceramide <=> UDP + Globotriaosylceramide (R05960, EC 2.4.1.228). Catalysed by lactosylceramide 4-alpha-galactosyltransferase: 121603077.
* Starch <=> D-Glucose 1-phosphate. Starch + Orthophosphate <=> Amylose + D-Glucose 1-phosphate (R02111, EC 2.4.1.1). Catalysed by glycogen phosphorylase: 121597176; glycogen debranching enzyme: 121590960.
* Hexadecanoic acid <=> Palmitoyl-CoA. ATP + Hexadecanoic acid + CoA <=> AMP + Palmitoyl-CoA + Diphosphate (R01280, EC 6.2.1.3). Catalysed by long-chain-fatty-acid---CoA ligase: 121598604; long-chain-fatty-acid---CoA ligase: bgm (121595771).
* Ubiquinone + NADH + H+ => Ubiquinol + NAD+. Ubiquinone + NADH + H+ + 4 H+ <=> Ubiquinol + NAD+ + 4 H+ (R11945, EC 7.1.1.2). Catalysed by NADH-ubiquinone oxidoreductase chain 1: ND1 (26121524); NADH-ubiquinone oxidoreductase chain 2: ND2 (26121507); NADH-ubiquinone oxidoreductase chain 3: ND3 (26121514); NADH-ubiquinone oxidoreductase chain 4: ND4 (26121521); NADH-ubiquinone oxidoreductase chain 4L: ND4L (26121494); NADH-ubiquinone oxidoreductase chain 5: ND5 (26121520); NADH-ubiquinone oxidoreductase chain 6: ND6 (26121523); NADH dehydrogenase (ubiquinone) Fe-S protein 1: ND-75 (121588339); NADH dehydrogenase (ubiquinone) Fe-S protein 3: ND-30 (121593137); NADH dehydrogenase (ubiquinone) Fe-S protein 7: 121590924; NADH dehydrogenase (ubiquinone) Fe-S protein 8: ND-23 (121588228); NADH dehydrogenase (ubiquinone) flavoprotein 1: ND-51 (121595776); NADH dehydrogenase (ubiquinone) flavoprotein 2: ND-24 (121588556).
* Ubiquinone + Succinate <=> Ubiquinol + Fumarate (R13223, EC 1.3.5.1). Catalysed by succinate dehydrogenase (ubiquinone) flavoprotein subunit: 121598756; succinate dehydrogenase (ubiquinone) iron-sulfur subunit: SdhB.
* D-Ribose 5-phosphate <=> 5-Phospho-alpha-D-ribose 1-diphosphate. ATP + D-Ribose 5-phosphate <=> AMP + 5-Phospho-alpha-D-ribose 1-diphosphate (R01049, EC 2.7.6.1). Catalysed by ribose-phosphate pyrophosphokinase: Prps (121591695).
* (Glc)3 (GlcNAc)2 (Man)9 (PP-Dol)1 + Protein asparagine <=> Dolichyl diphosphate + (Glc)3 (GlcNAc)2 (Man)9 (Asn)1. Protein asparagine + G00008 <=> Dolichyl diphosphate + G00009 (R05976, EC 2.4.99.18). Catalysed by dolichyl-diphosphooligosaccharide---protein glycosyltransferase subunit 4: 121592602; dolichyl-diphosphooligosaccharide---protein glycosyltransferase: Stt3B (121590796), Stt3A (121592886); dolichyl-diphosphooligosaccharide---protein glycosyltransferase subunit 1 (ribophorin I): 121595690; dolichyl-diphosphooligosaccharide---protein glycosyltransferase subunit 2 (ribophorin II): OstDelta (121593658); dolichyl-diphosphooligosaccharide---protein glycosyltransferase subunit DAD1/OST2: Dad1 (121595973); dolichyl-diphosphooligosaccharide---protein glycosyltransferase subunit DDOST/WBP1: Ost48 (121591917).
* ADP + Orthophosphate <=> ATP + H2O. ATP + H2O <=> ADP + Orthophosphate (R00086, EC 3.6.1.15). Catalysed by nucleoside-triphosphatase: 121593030.
* Malonyl-[acyl-carrier protein] + Hexadecanoyl-[acp] <=> 3-Oxostearoyl-[acp]. Hexadecanoyl-[acp] + Malonyl-[acyl-carrier protein] <=> 3-Oxostearoyl-[acp] + Acyl-carrier protein + CO2 (R07762, EC 2.3.1.179, 2.3.1.199). Catalysed by 3-oxoacyl-[acyl-carrier-protein] synthase II: 121588181; elongation of very long chain fatty acids protein 6: Baldspot (121591990).
* Tetradecanoyl-[acp] <=> Tetradecanoic acid. Tetradecanoyl-[acp] + H2O <=> Acyl-carrier protein + Tetradecanoic acid (R08159, EC 3.1.2.14). Catalysed by fatty acid synthase, animal type: FASN1.
* Hexadecanoyl-[acp] <=> Hexadecanoic acid. Hexadecanoyl-[acp] + H2O <=> Acyl-carrier protein + Hexadecanoic acid (R01706, EC 2.3.1.85). Catalysed by fatty acid synthase, animal type: FASN1.
* Palmitoyl-CoA + Retinol <=> CoA + Retinyl palmitate (R02367, EC 2.3.1.76). Catalysed by diacylglycerol O-acyltransferase 1: mdy.
* Retinol <=> Retinal. Retinol + NAD+ <=> Retinal + NADH + H+ (R02124, EC 1.1.1.1). Catalysed by S-(hydroxymethyl)glutathione dehydrogenase / alcohol dehydrogenase: 121599355, 121602614.
* Links Retinol and Retinyl ester. Acyl-CoA + Retinol <=> CoA + Retinyl ester (R02366, EC 2.3.1.76). Catalysed by diacylglycerol O-acyltransferase 1: mdy.
* 11-cis-Retinol <=> 11-cis-Retinyl palmitate. Palmitoyl-CoA + 11-cis-Retinol <=> CoA + 11-cis-Retinyl palmitate (R08381, EC 2.3.1.76). Catalysed by diacylglycerol O-acyltransferase 1: mdy.
* Retinol <=> Retinal. Retinol + NADP+ <=> Retinal + NADPH + H+ (R08379, EC 1.1.1.300). Catalysed by dehydrogenase/reductase SDR family member 4: Dhrs4 (121593767); retinol dehydrogenase 12: 121593668.
* CoA <=> Acyl-carrier protein. CoA + Apo-[acyl-carrier protein] <=> Adenosine 3',5'-bisphosphate + Acyl-carrier protein (R01625, EC 2.7.8.-). Catalysed by 4'-phosphopantetheinyl transferase: 121591350.
* Malonyl-CoA <=> Very-long-chain 3-oxoacyl-CoA. Very-long-chain acyl-CoA + Malonyl-CoA <=> Very-long-chain 3-oxoacyl-CoA + CO2 + CoA (R10825, EC 2.3.1.199). Catalysed by elongation of very long chain fatty acids protein 6: Baldspot; elongation of very long chain fatty acids protein 4: 121594476, 121600162.
* Acetoacetyl-CoA <=> Acetoacetate. Succinyl-CoA + Acetoacetate <=> Succinate + Acetoacetyl-CoA (R00410, EC 2.8.3.5). Catalysed by 3-oxoacid CoA-transferase: SCOT (121592960).
* Cholesterol <=> 7-Dehydrocholesterol. Cholesterol + Oxygen + NADH + H+ <=> 7-Dehydrocholesterol + NAD+ + 2 H2O (R11007, EC 1.14.19.21). Catalysed by cholesterol 7-desaturase: nvd (121596536).
* Cholesterol <=> 7-Dehydrocholesterol. Cholesterol + Oxygen + NADPH + H+ <=> 7-Dehydrocholesterol + NADP+ + 2 H2O (R11008, EC 1.14.19.21). Catalysed by cholesterol 7-desaturase: nvd.
* Carnosine <=> beta-Alanyl-N(pi)-methyl-L-histidine. S-Adenosyl-L-methionine + Carnosine <=> S-Adenosyl-L-homocysteine + beta-Alanyl-N(pi)-methyl-L-histidine (R02144, EC 2.1.1.22). Catalysed by carnosine N-methyltransferase: 121592479.
* beta-Alanine <=> Carnosine. Carnosine + H2O <=> beta-Alanine + L-Histidine (R01166, EC 3.4.13.18). Catalysed by cytosolic nonspecific dipeptidase: Cndp2 (121594757).
* 3-Oxopropanoate <=> beta-Alanine. beta-Alanine + 2-Oxoglutarate <=> 3-Oxopropanoate + L-Glutamate (R00908, EC 2.6.1.19). Catalysed by 4-aminobutyrate aminotransferase / (S)-3-amino-2-methylpropionate transaminase: Gabat.
* Methylmalonate <=> (R)-Methylmalonyl-CoA. Methylmalonate + CoA + ATP <=> (R)-Methylmalonyl-CoA + AMP + Diphosphate (R03383, EC 6.2.1.-). Catalysed by malonyl-CoA/methylmalonyl-CoA synthetase: Acsf3 (121599426).
* Propanoyl-CoA <=> 2-Methylacetoacetyl-CoA. Propanoyl-CoA + Acetyl-CoA <=> CoA + 2-Methylacetoacetyl-CoA (R00927, EC 2.3.1.16). Catalysed by acetyl-CoA acyltransferase 2: yip2; acetyl-CoA acyltransferase: Mtpbeta.
* Propanoyl-CoA <=> Enzyme N6-(S-propyldihydrolipoyl)lysine. Propanoyl-CoA + Enzyme N6-(dihydrolipoyl)lysine <=> CoA + Enzyme N6-(S-propyldihydrolipoyl)lysine (R10998, EC 2.3.1.168). Catalysed by 2-oxoisovalerate dehydrogenase E2 component (dihydrolipoyl transacylase): Dbct.
* L-Glutamate <=> L-Glutamine. L-Glutamine + H2O <=> L-Glutamate + Ammonia (R00256, EC 3.5.1.2, 6.3.5.5). Catalysed by glutaminase: GLS (121590348); carbamoyl-phosphate synthase / aspartate carbamoyltransferase / dihydroorotase: rudimentary.
* 2-Oxoglutaramate <=> 2-Oxoglutarate. 2-Oxoglutaramate + H2O <=> 2-Oxoglutarate + Ammonia (R00269, EC 3.5.1.3). Catalysed by omega-amidase: 121601502, 121601518, 121601531.
* 2-Oxoglutarate <=> L-Glutamate. 2 L-Glutamate + NAD+ <=> L-Glutamine + 2-Oxoglutarate + NADH + H+ (R00093, EC 1.4.1.14). Catalysed by glutamate synthase (NADH): 121593754.
* L-Glutamate <=> (S)-1-Pyrroline-5-carboxylate. (S)-1-Pyrroline-5-carboxylate + NAD+ + 2 H2O <=> L-Glutamate + NADH + H+ (R00707, EC 1.2.1.88). Catalysed by 1-pyrroline-5-carboxylate dehydrogenase: P5CDh1.
* 2-Oxoglutarate <=> L-Glutamate. L-Glutamate + NAD+ + H2O <=> 2-Oxoglutarate + Ammonia + NADH + H+ (R00243, EC 1.4.1.3). Catalysed by glutamate dehydrogenase (NAD(P)+): Gdh, bb8.
* (4R)-4-Hydroxy-2-oxoglutarate <=> L-erythro-4-Hydroxyglutamate. L-erythro-4-Hydroxyglutamate + 2-Oxoglutarate <=> (4R)-4-Hydroxy-2-oxoglutarate + L-Glutamate (R05052, EC 2.6.1.1). Catalysed by aspartate aminotransferase, cytoplasmic: Got1; aspartate aminotransferase, mitochondrial: Got2.
* L-erythro-4-Hydroxyglutamate <=> L-1-Pyrroline-3-hydroxy-5-carboxylate. L-1-Pyrroline-3-hydroxy-5-carboxylate + NAD+ + 2 H2O <=> L-erythro-4-Hydroxyglutamate + NADH + H+ (R04444, EC 1.2.1.88). Catalysed by 1-pyrroline-5-carboxylate dehydrogenase: P5CDh1.
* L-erythro-4-Hydroxyglutamate <=> L-1-Pyrroline-3-hydroxy-5-carboxylate. L-1-Pyrroline-3-hydroxy-5-carboxylate + NADP+ + 2 H2O <=> L-erythro-4-Hydroxyglutamate + NADPH + H+ (R04445, EC 1.2.1.88). Catalysed by 1-pyrroline-5-carboxylate dehydrogenase: P5CDh1.
* L-erythro-4-Hydroxyglutamate <=> L-4-Hydroxyglutamate semialdehyde. L-erythro-4-Hydroxyglutamate + NADH + H+ <=> L-4-Hydroxyglutamate semialdehyde + NAD+ + H2O (R05051, EC 1.2.1.88). Catalysed by 1-pyrroline-5-carboxylate dehydrogenase: P5CDh1.
* L-Serine + Glyoxylate <=> Glycine + Hydroxypyruvate. L-Serine + Pyruvate <=> Hydroxypyruvate + L-Alanine (R00585, EC 2.6.1.51). Catalysed by alanine-glyoxylate transaminase / serine-glyoxylate transaminase / serine-pyruvate transaminase: Agxt, 121599740.
* Pyridoxine <=> Pyridoxine phosphate. ATP + Pyridoxine <=> ADP + Pyridoxine phosphate (R01909, EC 2.7.1.35). Catalysed by pyridoxine kinase: 121594040.
* Pyridoxine <=> Pyridoxine phosphate. Pyridoxine + Orthophosphate <=> Pyridoxine phosphate + H2O (R01911, EC 3.1.3.74). Catalysed by pyridoxal phosphate phosphatase PHOSPHO2: 121591039.
* Hydroxypyruvate <=> 2-Hydroxy-3-oxopropanoate (R01394, EC 5.3.1.22). Catalysed by hydroxypyruvate isomerase: Gip (121590254).
* Glycine <=> L-2-Amino-3-oxobutanoic acid. Acetyl-CoA + Glycine <=> CoA + L-2-Amino-3-oxobutanoic acid (R00371, EC 2.3.1.29). Catalysed by glycine C-acetyltransferase: Gcat (121594155).
* Glycine <=> L-Threonine. L-Threonine <=> Glycine + Acetaldehyde (R00751, EC 4.1.2.48). Catalysed by threonine aldolase: 121589100.
* L-Threonine <=> L-2-Amino-3-oxobutanoic acid. L-Threonine + NAD+ <=> L-2-Amino-3-oxobutanoic acid + NADH + H+ (R01465, EC 1.1.1.103). Catalysed by threonine 3-dehydrogenase: Tdh (121600017).
* D-Aspartate <=> Oxaloacetate. D-Aspartate + H2O + Oxygen <=> Oxaloacetate + Ammonia + Hydrogen peroxide (R00359, EC 1.4.3.1). Catalysed by D-aspartate oxidase: Daao1 (121591346).
* Acetate <=> Acetyl adenylate. ATP + Acetate <=> Diphosphate + Acetyl adenylate (R00316, EC 6.2.1.1). Catalysed by acetyl-CoA synthetase: AcCoAS.
* Acetyl adenylate <=> Acetyl-CoA. Acetyl adenylate + CoA <=> AMP + Acetyl-CoA (R00236, EC 6.2.1.1). Catalysed by acetyl-CoA synthetase: AcCoAS.
* Acetaldehyde <=> Acetate. Acetaldehyde + NAD+ + H2O <=> Acetate + NADH + H+ (R00710, EC 1.2.1.3). Catalysed by aldehyde dehydrogenase (NAD+): Aldh, 121589578, 121596411; aldehyde dehydrogenase family 7 member A1: Aldh7A1.
* Acetaldehyde <=> Acetate. Acetaldehyde + NADP+ + H2O <=> Acetate + NADPH + H+ (R00711, EC 1.2.1.5). Catalysed by aldehyde dehydrogenase (NAD(P)+): 121594704, 121602544.
* Pyruvate <=> Acetyl-CoA. Pyruvate + CoA + NAD+ <=> Acetyl-CoA + CO2 + NADH + H+ (R00209, EC 1.2.1.104). Catalysed by pyruvate dehydrogenase E1 component subunit alpha: 121587728, 121592383; pyruvate dehydrogenase E1 component subunit beta: Pdhb (121599822); dihydrolipoyl dehydrogenase: 121600655; pyruvate dehydrogenase E2 component (dihydrolipoyllysine-residue acetyltransferase): muc (121597846).
* Pyruvate <=> (S)-Lactate. (S)-Lactate + NAD+ <=> Pyruvate + NADH + H+ (R00703, EC 1.1.1.27). Catalysed by L-lactate dehydrogenase: 121593552.
* Pyruvate <=> L-Cysteine. L-Cysteine + H2O <=> Hydrogen sulfide + Pyruvate + Ammonia (R00782, EC 4.4.1.1, 4.4.1.13). Catalysed by kynurenine---oxoglutarate transaminase / cysteine-S-conjugate beta-lyase / glutamine---phenylpyruvate transaminase: Kyat; cystathionine gamma-lyase: Cth.
* L-Cystine <=> Thiocysteine. L-Cystine + H2O <=> Pyruvate + Ammonia + Thiocysteine (R02408, EC 4.4.1.1, 4.4.1.13). Catalysed by kynurenine---oxoglutarate transaminase / cysteine-S-conjugate beta-lyase / glutamine---phenylpyruvate transaminase: Kyat; cystathionine gamma-lyase: Cth.
* L-Cysteate <=> 3-Sulfopyruvate. L-Cysteate + 2-Oxoglutarate <=> 3-Sulfopyruvate + L-Glutamate (R02433, EC 2.6.1.1). Catalysed by aspartate aminotransferase, cytoplasmic: Got1; aspartate aminotransferase, mitochondrial: Got2.
* Pyruvate <=> Mercaptopyruvate. Mercaptopyruvate + Thioredoxin <=> Hydrogen sulfide + Pyruvate + Thioredoxin disulfide (R03105, EC 2.8.1.2). Catalysed by thiosulfate/3-mercaptopyruvate sulfurtransferase: 121594515.
* 3-Sulfinylpyruvate <=> 3-Sulfino-L-alanine. 3-Sulfino-L-alanine + 2-Oxoglutarate <=> 3-Sulfinylpyruvate + L-Glutamate (R02619, EC 2.6.1.1). Catalysed by aspartate aminotransferase, cytoplasmic: Got1; aspartate aminotransferase, mitochondrial: Got2.
* 3-Sulfino-L-alanine <=> L-Cysteine. L-Cysteine + Oxygen <=> 3-Sulfino-L-alanine (R00893, EC 1.13.11.20). Catalysed by cysteine dioxygenase: 121602980.
* L-Cysteine + [Enzyme]-cysteine <=> [Enzyme]-S-sulfanylcysteine. [Enzyme]-cysteine + L-Cysteine <=> [Enzyme]-S-sulfanylcysteine + L-Alanine (R07460, EC 2.8.1.7). Catalysed by cysteine desulfurase: 121597207.
* 3-Sulfino-L-alanine <=> Hypotaurine. 3-Sulfino-L-alanine <=> Hypotaurine + CO2 (R02466, EC 4.1.1.15, 4.1.1.29). Catalysed by glutamate decarboxylase: Gad1; sulfinoalanine decarboxylase / aspartate 1-decarboxylase: 121590617, black.
* Taurine <=> L-Cysteate. L-Cysteate <=> Taurine + CO2 (R01682, EC 4.1.1.15, 4.1.1.29). Catalysed by glutamate decarboxylase: Gad1; sulfinoalanine decarboxylase / aspartate 1-decarboxylase: 121590617, black.
* Mercaptopyruvate <=> L-Cysteine. L-Cysteine + 2-Oxoglutarate <=> Mercaptopyruvate + Glutamate (R00896, EC 2.6.1.1). Catalysed by aspartate aminotransferase, cytoplasmic: Got1; aspartate aminotransferase, mitochondrial: Got2.
* 2-Oxoglutarate <=> Succinyl-CoA. 2-Oxoglutarate + CoA + NAD+ <=> Succinyl-CoA + CO2 + NADH + H+ (R08549, EC 1.2.1.105). Catalysed by 2-oxoglutarate dehydrogenase E1 component: 121592792; dihydrolipoyl dehydrogenase: 121600655; 2-oxoglutarate dehydrogenase E2 component (dihydrolipoamide succinyltransferase): 121588308.
* D-Glutamate <=> D-Glutamine. D-Glutamine + H2O <=> D-Glutamate + Ammonia (R01579, EC 3.5.1.2). Catalysed by glutaminase: GLS.
* 2-Methylpropanoyl-CoA <=> 2-Methylprop-2-enoyl-CoA. 2-Methylpropanoyl-CoA + Acceptor <=> 2-Methylprop-2-enoyl-CoA + Reduced acceptor (R02661, EC 1.3.8.1, 1.3.8.5, 1.3.8.7). Catalysed by butyryl-CoA dehydrogenase: Arc42, 121596605; acyl-CoA dehydrogenase: Mcad; short-chain 2-methylacyl-CoA dehydrogenase: 121596397.
* 2-Methylprop-2-enoyl-CoA <=> (S)-3-Hydroxyisobutyryl-CoA. 2-Methylprop-2-enoyl-CoA + H2O <=> (S)-3-Hydroxyisobutyryl-CoA (R04224, EC 4.2.1.17). Catalysed by enoyl-CoA hydratase: Echs1; enoyl-CoA hydratase / long-chain 3-hydroxyacyl-CoA dehydrogenase: Mtpalpha.
* (S)-3-Hydroxyisobutyryl-CoA <=> (S)-3-Hydroxyisobutyrate. (S)-3-Hydroxyisobutyryl-CoA + H2O <=> CoA + (S)-3-Hydroxyisobutyrate (R05064, EC 3.1.2.4). Catalysed by 3-hydroxyisobutyryl-CoA hydrolase: Hibch.
* (S)-3-Hydroxyisobutyrate <=> (S)-Methylmalonate semialdehyde. (S)-3-Hydroxyisobutyrate + NAD+ <=> (S)-Methylmalonate semialdehyde + NADH + H+ (R05066, EC 1.1.1.31). Catalysed by 3-hydroxyisobutyrate/3-hydroxypropionate dehydrogenase: 121592516.
* (S)-Methylmalonate semialdehyde <=> Propanoyl-CoA. (S)-Methylmalonate semialdehyde + CoA + NAD+ <=> Propanoyl-CoA + CO2 + NADH + H+ (R00935, EC 1.2.1.27). Catalysed by malonate-semialdehyde dehydrogenase (acetylating) / methylmalonate-semialdehyde dehydrogenase: 121588427.
* (S)-Methylmalonate semialdehyde <=> Methylmalonate. (S)-Methylmalonate semialdehyde + NAD+ + H2O <=> Methylmalonate + NADH + H+ (R03869, EC 1.2.1.3). Catalysed by aldehyde dehydrogenase (NAD+): Aldh, 121589578, 121596411; aldehyde dehydrogenase family 7 member A1: Aldh7A1.
* (S)-Methylmalonate semialdehyde <=> L-3-Aminoisobutanoate. L-3-Aminoisobutanoate + 2-Oxoglutarate <=> (S)-Methylmalonate semialdehyde + L-Glutamate (R04188, EC 2.6.1.22). Catalysed by 4-aminobutyrate aminotransferase / (S)-3-amino-2-methylpropionate transaminase: Gabat.
* 2-Methylpropanoyl-CoA <=> [Dihydrolipoyllysine-residue (2-methylpropanoyl)transferase] S-(2-methylpropanoyl)dihydrolipoyllysine. 2-Methylpropanoyl-CoA + Enzyme N6-(dihydrolipoyl)lysine <=> CoA + [Dihydrolipoyllysine-residue (2-methylpropanoyl)transferase] S-(2-methylpropanoyl)dihydrolipoyllysine (R02662, EC 2.3.1.168). Catalysed by 2-oxoisovalerate dehydrogenase E2 component (dihydrolipoyl transacylase): Dbct.
* (9Z,12Z,15Z)-Octadecatrienoic acid <=> Phosphatidylcholine. Phosphatidylcholine + H2O <=> 1-Acyl-sn-glycero-3-phosphocholine + (9Z,12Z,15Z)-Octadecatrienoic acid (R07859, EC 3.1.1.4). Catalysed by secretory phospholipase A2: 121592090, GXIVsPLA2 (121599518), 121600135; calcium-independent phospholipase A2: iPLA2-VIA (121594692).
* Phosphatidylcholine <=> Phosphatidate. Phosphatidylcholine + H2O <=> Phosphatidate + Choline (R01310, EC 3.1.4.4). Catalysed by phospholipase D1/2: Pld (121600044); phospholipase D3/4: 121598262.
* Phosphatidylcholine <=> Phosphatidylserine. Phosphatidylcholine + L-Serine <=> Phosphatidylserine + Choline (R07377). Catalysed by phosphatidylserine synthase 1: l(3)77CDf (121600499).
* Phenylpyruvate <=> 2-Hydroxyphenylacetate. Phenylpyruvate + Oxygen <=> 2-Hydroxyphenylacetate + CO2 (R01372, EC 1.13.11.27). Catalysed by 4-hydroxyphenylpyruvate dioxygenase: 121594899.
* Phenylacetic acid <=> Phenylacetaldehyde. Phenylacetaldehyde + NAD+ + H2O <=> Phenylacetic acid + NADH + H+ (R02536, EC 1.2.1.5). Catalysed by aldehyde dehydrogenase (NAD(P)+): 121594704, 121602544.
* Phenylacetic acid <=> Phenylacetaldehyde. Phenylacetaldehyde + NADP+ + H2O <=> Phenylacetic acid + NADPH + H+ (R02537, EC 1.2.1.5). Catalysed by aldehyde dehydrogenase (NAD(P)+): 121594704, 121602544.
* 3-Fumarylpyruvate <=> Fumarate + Pyruvate. 3-Fumarylpyruvate + H2O <=> Fumarate + Pyruvate (R01085, EC 3.7.1.5). Catalysed by acylpyruvate hydrolase: 121590386.
* L-Phenylalanine <=> Phenethylamine. L-Phenylalanine <=> Phenethylamine + CO2 (R00699, EC 4.1.1.28). Catalysed by aromatic-L-amino-acid/L-tryptophan decarboxylase: 121595893.
* L-Phenylalanine <=> L-Tyrosine. Tetrahydrobiopterin + L-Phenylalanine + Oxygen <=> Dihydrobiopterin + L-Tyrosine + H2O (R01795, EC 1.14.16.1). Catalysed by phenylalanine-4-hydroxylase: 121593835.
* L-Tyrosine + 3,4-Dihydroxy-L-phenylalanine <=> Dopaquinone. 3,4-Dihydroxy-L-phenylalanine + L-Tyrosine + Oxygen <=> Dopaquinone + 3,4-Dihydroxy-L-phenylalanine + H2O (R02078, EC 1.14.18.1). Catalysed by tyrosinase: 121592419, 121592420, 121592421, 121593435.
* 4-Hydroxyphenylacetaldehyde <=> 4-Hydroxyphenylacetate. 4-Hydroxyphenylacetaldehyde + NAD+ + H2O <=> 4-Hydroxyphenylacetate + NADH + H+ (R02695, EC 1.2.1.5). Catalysed by aldehyde dehydrogenase (NAD(P)+): 121594704, 121602544.
* 4-Hydroxyphenylacetaldehyde <=> 4-Hydroxyphenylacetate. 4-Hydroxyphenylacetaldehyde + NADP+ + H2O <=> 4-Hydroxyphenylacetate + NADPH + H+ (R02697, EC 1.2.1.5). Catalysed by aldehyde dehydrogenase (NAD(P)+): 121594704, 121602544.
* Caffeate <=> Caffeoyl-CoA. ATP + Caffeate + CoA <=> AMP + Diphosphate + Caffeoyl-CoA (R01943, EC 6.2.1.12). Catalysed by 4-coumarate--CoA ligase: 121603608.
* Ferulate <=> Feruloyl-CoA. ATP + Ferulate + CoA <=> AMP + Diphosphate + Feruloyl-CoA (R02194, EC 6.2.1.12). Catalysed by 4-coumarate--CoA ligase: 121603608.
* Sinapate <=> Sinapoyl-CoA. ATP + Sinapate + CoA <=> AMP + Diphosphate + Sinapoyl-CoA (R02221, EC 6.2.1.12). Catalysed by 4-coumarate--CoA ligase: 121603608.
* 5-Hydroxyferulic acid <=> 5-Hydroxyferuloyl-CoA. 5-Hydroxyferulic acid + CoA + ATP <=> 5-Hydroxyferuloyl-CoA + AMP + Diphosphate (R06583, EC 6.2.1.12). Catalysed by 4-coumarate--CoA ligase: 121603608.
* 4-Coumaryl alcohol <=> p-Hydroxyphenyl lignin (R04007, EC 1.11.1.7). Catalysed by peroxidase: 121598636; peroxiredoxin 6: Prx6a (121592738).
* Coniferyl alcohol <=> Guaiacyl lignin (R02596, EC 1.11.1.7). Catalysed by peroxidase: 121598636; peroxiredoxin 6: Prx6a.
* Sinapyl alcohol <=> Syringyl lignin (R03919, EC 1.11.1.7). Catalysed by peroxidase: 121598636; peroxiredoxin 6: Prx6a.
* 2,3-Bisphospho-D-glycerate <=> 2-Phospho-D-glycerate. 2,3-Bisphospho-D-glycerate + H2O <=> 2-Phospho-D-glycerate + Orthophosphate (R09532, EC 3.1.3.80). Catalysed by multiple inositol-polyphosphate phosphatase / 2,3-bisphosphoglycerate 3-phosphatase: Mipp1 (121593064).
* D-Ribulose 5-phosphate <=> D-Ribulose. ATP + D-Ribulose <=> ADP + D-Ribulose 5-phosphate (R01526, EC 2.7.1.47). Catalysed by D-ribulokinase: 121591505.
* GMP <=> GDP. GDP + H2O <=> GMP + Orthophosphate (R00328, EC 3.6.1.6). Catalysed by ectonucleoside triphosphate diphosphohydrolase 5/6: NTPase (121596144); soluble calcium-activated nucleotidase 1: 121588136.
* Guanosine 3'-diphosphate 5'-triphosphate <=> Guanosine 3',5'-bis(diphosphate). Guanosine 3'-diphosphate 5'-triphosphate + H2O <=> Guanosine 3',5'-bis(diphosphate) + Orthophosphate (R03409, EC 3.6.1.11). Catalysed by exopolyphosphatase: pn (121603526).
* Guanosine 3',5'-bis(diphosphate) <=> GDP. Guanosine 3',5'-bis(diphosphate) + H2O <=> GDP + Diphosphate (R00336, EC 3.1.7.2). Catalysed by guanosine-3',5'-bis(diphosphate) 3'-pyrophosphohydrolase: Mesh1 (121603587).
* GTP <=> 3',5'-Cyclic GMP. GTP <=> 3',5'-Cyclic GMP + Diphosphate (R00434, EC 4.6.1.1, 4.6.1.2). Catalysed by adenylate cyclase: ACXD (121594752); guanylate cyclase, other: Gyc32E (121596526), 121598270; adenylate cyclase 1: rut (121590606); adenylate cyclase 2: 121599449; adenylate cyclase 3: Ac3 (121595580); adenylate cyclase 8: Adcy8 (121588750); adenylate cyclase 9: Ac13E (121595522); adenylate cyclase 10: 121597130; guanylate cyclase soluble subunit alpha: Gycalpha99B (121591933); guanylate cyclase soluble subunit beta: Gycbeta100B (121599492); guanylate cyclase 2F: 121588024.
* 3',5'-Cyclic GMP <=> GMP. 3',5'-Cyclic GMP + H2O <=> GMP (R01234, EC 3.1.4.17, 3.1.4.35). Catalysed by dual 3',5'-cyclic-AMP and -GMP phosphodiesterase 11: Pde11 (121595260); calcium/calmodulin-dependent 3',5'-cyclic nucleotide phosphodiesterase: 121595846; retinal rod rhodopsin-sensitive cGMP 3',5'-cyclic phosphodiesterase subunit delta: PrBP (121599192); high affinity cGMP-specific 3',5'-cyclic phosphodiesterase 9: 121590819; cGMP-specific 3',5'-cyclic phosphodiesterase, invertebrate: 121588354; cGMP-dependent 3',5'-cyclic phosphodiesterase: 121595589.
* Xanthosine 5'-phosphate <=> Xanthosine. Xanthosine 5'-phosphate + H2O <=> Xanthosine + Orthophosphate (R02719, EC 3.1.3.5). Catalysed by 5'-nucleotidase: 121588332.
* Xanthosine <=> Xanthine. Xanthosine + Orthophosphate <=> Xanthine + alpha-D-Ribose 1-phosphate (R02297, EC 2.4.2.1). Catalysed by purine-nucleoside phosphorylase: 121593091.
* 1,7-Dimethylxanthine <=> 1,7-Dimethyluric acid. 1,7-Dimethylxanthine + Oxygen + H2O <=> 1,7-Dimethyluric acid + Hydrogen peroxide (R07977, EC 1.17.3.2). Catalysed by xanthine dehydrogenase/oxidase: 121592165, 121592166, 121592168, 121592287, 121594259.
* dGTP <=> dGMP. dGTP + H2O <=> dGMP + Diphosphate (R01855, EC 3.6.1.-). Catalysed by XTP/dITP diphosphohydrolase: 121595527.
* Deoxyguanosine <=> dGMP. ATP + Deoxyguanosine <=> ADP + dGMP (R01967, EC 2.7.1.145). Catalysed by deoxynucleoside kinase: 121590743.
* Deoxyguanosine <=> dGMP. dGMP + H2O <=> Deoxyguanosine + Orthophosphate (R01968, EC 3.1.3.5, 3.1.3.89). Catalysed by 5'-deoxynucleotidase: 121596544; 5'-nucleotidase: 121588332.
* Deoxyguanosine <=> Guanine. Deoxyguanosine + Orthophosphate <=> Guanine + 2-Deoxy-D-ribose 1-phosphate (R01969, EC 2.4.2.1). Catalysed by purine-nucleoside phosphorylase: 121593091.
* Folinic acid <=> 5,10-Methenyltetrahydrofolate. ATP + Folinic acid + H+ <=> ADP + Orthophosphate + 5,10-Methenyltetrahydrofolate (R02301, EC 6.3.3.2). Catalysed by 5-formyltetrahydrofolate cyclo-ligase: Mthfs (121594673).
* Tetrahydrofolate <=> 10-Formyltetrahydrofolate. L-Methionyl-tRNA + 10-Formyltetrahydrofolate <=> Tetrahydrofolate + N-Formylmethionyl-tRNA (R03940, EC 2.1.2.9). Catalysed by methionyl-tRNA formyltransferase: 121593478.
* Tetrahydrofolate <=> 5,10-Methenyltetrahydrofolate. 5'-Phosphoribosylglycinamide + 5,10-Methenyltetrahydrofolate + H2O <=> 5'-Phosphoribosyl-N-formylglycinamide + Tetrahydrofolate (R04326, EC 2.1.2.2). Catalysed by phosphoribosylamine--glycine ligase / phosphoribosylglycinamide formyltransferase / phosphoribosylformylglycinamidine cyclo-ligase: Gart.
* Methanethiol <=> Hydrogen sulfide. Methanethiol + Oxygen + H2O <=> Hydrogen sulfide + Formaldehyde + Hydrogen peroxide (R01851, EC 1.8.3.4). Catalysed by methanethiol oxidase: 121599814.
* Thiosulfate <=> Sulfite. Thiosulfate + Cyanide ion <=> Sulfite + Thiocyanate (R01931, EC 2.8.1.1). Catalysed by thiosulfate/3-mercaptopyruvate sulfurtransferase: 121594515.
